One subsystem of KBase model GCF_001443605.1, a genome-scale metabolic model of Salinivirga cyanobacteriivorans: 3 reactions and 2 genes.
The model file names no subsystems; reactions are grouped by the subsystem or pathway that their identifiers have in BiGG, VMH, KEGG or MetaCyc, so a group may be only a fragment of its pathway.

1. aldehyde dehydrogenase (glyoxylate, NAD)
   H2O + NAD + Glyoxalate <=> NADH + 2 H+ + Oxalate  (cytosol)
   Genes: L21SP5_RS00235

2. hydrogen-peroxide:hydrogen-peroxide oxidoreductase, EC 1.11.1.21, 1.11.1.6
   2 H2O2 => 2 H2O + O2  (cytosol)
   Genes: L21SP5_RS18550
   KEGG R00009

3. hydroxypyruvate carboxy-lyase (glycolaldehyde-forming), EC 4.1.1.40
   CO2 + Glycolaldehyde => H+ + Hydroxypyruvate  (cytosol)
   KEGG R01393

Subsystem: Glyoxylate and dicarboxylate metabolism